filtered-Reactions.tbl (DriesClose/Validation-PaRMMoSaHN): PWY-8187
Organism: an organism or community that the file does not name
6 reactions and 1 gene.

- Carbamoylphosphate + Ornithine -> Phosphate + H+ + Citrulline in the cytosol. Carbamoyl-phosphate:L-ornithine carbamoyltransferase (EC 2.1.3.3), no gene assigned.
- NAD + trans-4-Hydroxy-L-proline -> 2 H+ + NADH + 3-Hydroxy-L-1-pyrroline-5-carboxylate in the cytosol. trans-4-Hydroxy-L-proline:NAD+ 5-oxidoreductase (EC 1.5.1.2), encoded by EGBHEG_11785.
- NADP + trans-4-Hydroxy-L-proline -> 2 H+ + NADPH + 3-Hydroxy-L-1-pyrroline-5-carboxylate in the cytosol. trans-4-Hydroxy-L-proline:NADP+ 5-oxidoreductase (EC 1.5.1.2), encoded by EGBHEG_11785.
- 2 H+ + NADH + 1-Pyrroline-5-carboxylate -> NAD + L-Proline in the cytosol. L-Proline:NAD+ 5-oxidoreductase (EC 1.5.1.2), encoded by EGBHEG_11785.
- L-Proline + Ubiquinone-8 -> H+ + 1-Pyrroline-5-carboxylate + Ubiquinol-8 in the cytosol. proline oxidase (EC 1.5.1.2), encoded by EGBHEG_11785.
- 2 H+ + NADPH + 1-Pyrroline-5-carboxylate -> NADP + L-Proline in the cytosol. L-Proline:NADP+ 5-oxidoreductase (EC 1.5.1.2), encoded by EGBHEG_11785.